One subsystem of ModelinRefCondition_uagmda_c (bgoli/cbmpy-dev), a genome-scale metabolic model of an organism or community that the file does not name: 3 reactions.
The model file names no subsystems; reactions are grouped by the subsystem or pathway that their identifiers have in BiGG, VMH, KEGG or MetaCyc, so a group may be only a fragment of its pathway.

1. GDP-L-fucose synthase, EC 1.1.1.271
   H+ + Nicotinamide adenine dinucleotide phosphate - reduced + GDP-4-dehydro-6-deoxy-D-mannose => Nicotinamide adenine dinucleotide phosphate + GDP-L-fucose  (cytosol)

2. D-Fructose 1-phosphate D-glyceraldehyde-3-phosphate-lyase, EC 4.1.2.13
   D-Fructose 1-phosphate <=> D-Glyceraldehyde + Dihydroxyacetone phosphate  (cytosol)

3. mannose-1-phosphate guanylyltransferase, EC 2.7.7.13
   H+ + GTP + D-Mannose 1-phosphate => Diphosphate + GDP-D-mannose  (cytosol)

Subsystem: Fructose and mannose metabolism